TCA cycle I (prokaryotic) in an organism or community that the file does not name
Subsystem of GCA_000165735.1 (dienerlab/2026_strain_course), a genome-scale metabolic model of an organism or community that the file does not name. It holds 18 reactions and 3 genes.

- L-Malate <-> H2O + Fumarate in the cytosol. (S)-malate hydro-lyase (fumarate-forming) (EC 4.2.1.2), encoded by GL538208_1_277.
- Fumarate + Menaquinol 8 -> Succinate + Menaquinone 8 in the cytosol. fumarate reductase (EC 1.3.5.1), no gene assigned.
- ATP + CoA + Succinate <-> Phosphate + ADP + Succinyl-CoA in the cytosol. Succinate:CoA ligase (ADP-forming) (EC 6.2.1.5), no gene assigned.
- Succinate + Ubiquinone-8 -> Fumarate + Ubiquinol-8 in the cytosol. fumarate reductase complex (i.e. FRD, involved in anaerobic respiration, repressed in aerobic respiration) (EC 1.3.5.1), no gene assigned.
- Fumarate + 2-Demethylmenaquinol 8 -> Succinate + 2-Demethylmenaquinone 8 in the cytosol. fumarate reductase (EC 1.3.5.1), no gene assigned.
- Succinate + Ubiquinone-6 -> Fumarate + Ubiquinol-6 in the cytosol. Succinic dehydrogenase (EC 1.3.5.1), no gene assigned.
- Fumarate + Menaquinol6 -> Succinate + Menaquinone6 in the cytosol. fumarate reductase (EC 1.3.5.1), no gene assigned.
- Fumarate [cytosol] + mql7 [extracellular space] <-> Succinate [cytosol] + Menaquinone 7 [extracellular space]. succinate dehydrogenase (menaquinol 7:0 proton) (EC 1.3.5.1), no gene assigned.
- Fumarate [cytosol] + methymenaquinol 7 [extracellular space] -> Succinate [cytosol] + methylmenaquinone 7 [extracellular space]. succinate dehydrogenase (methylmenaquinol 7: 0proton) (EC 1.3.5.1), no gene assigned.
- Citrate <-> Isocitrate in the cytosol. citrate hydroxymutase (EC 4.2.1.3), encoded by GL538177_1_49.
- Isocitrate <-> H2O + cis-Aconitate in the cytosol. isocitrate hydro-lyase (cis-aconitate-forming) (EC 4.2.1.3), encoded by GL538177_1_49.
- Citrate <-> H2O + cis-Aconitate in the cytosol. citrate hydro-lyase (cis-aconitate-forming) (EC 4.2.1.3), encoded by GL538177_1_49.
- D-threo-Isocitric acid <-> H2O + cis-Aconitate in the cytosol. isocitrate hydro-lyase (cis-aconitate-forming) (EC 4.2.1.3), encoded by GL538177_1_49.
- D-erythro-Isocitric acid <-> H2O + cis-Aconitate in the cytosol. isocitrate hydro-lyase (cis-aconitate-forming) (EC 4.2.1.3), encoded by GL538177_1_49.
- H+ + ATP + CoA + Itaconate <-> Phosphate + ADP + Itaconyl-CoA in the cytosol. Itaconate:CoA ligase (ADP-forming) (EC 6.2.1.5), no gene assigned.
- NAD + CoA + 2-Oxoglutarate -> CO2 + NADH + Succinyl-CoA in the cytosol. 2-Oxoglutarate dehydrogenase complex (EC 1.8.1.4), encoded by GL538208_1_358.
- Citrate <-> D-threo-Isocitric acid in the cytosol. citrate hydroxymutase (EC 4.2.1.3), encoded by GL538177_1_49.
- Citrate <-> D-erythro-Isocitric acid in the cytosol. citrate hydroxymutase (EC 4.2.1.3), encoded by GL538177_1_49.